Valine, leucine, and isoleucine metabolism in Prevotella corporis
Subsystem of Prevotella corporis MJR7716 (ModelSEED/AGORA2_models), a genome-scale metabolic model of Prevotella corporis. It holds 5 reactions and 1 gene.
The model file names no subsystems; reactions are grouped by the subsystem or pathway that their identifiers have in BiGG, VMH, KEGG or MetaCyc, so a group may be only a fragment of its pathway.

- 2-Oxoglutarate + L-isoleucine ⇌ 3-methyl-2-oxopentanoate + L-glutamate in the cytoplasm. Isoleucine Transaminase (EC 2.6.1.42), encoded by Prevotella_corporis_MJR7716__.RAST.CDS.1629. Rhea 24804; KEGG R02199; MetaNetX MNXR96228.
- 2-Oxoglutarate + L-leucine ⇌ 4-methyl-2-oxopentanoate + L-glutamate in the cytoplasm. Leucine Transaminase (EC 2.6.1.42, 2.6.1.6, 2.6.1.67), encoded by Prevotella_corporis_MJR7716__.RAST.CDS.1629. Rhea 18324; KEGG R01090; MetaNetX MNXR96229.
- 2-Oxoglutarate + L-valine ⇌ 3-methyl-2-oxobutanoate + L-glutamate in the cytoplasm. Valine Transaminase (EC 2.6.1.42, 2.6.1.6), encoded by Prevotella_corporis_MJR7716__.RAST.CDS.1629. KEGG R01214; MetaNetX MNXR96230.
- 2 H2O + 3 L-leucine → CO2 + 2 Isocaproate + Isovalerate, 3-Methylbutanoate + 3 Ammonium in the cytoplasm. Leucine oxidation by gut bacteria, no gene assigned.
- 4 H2O + 5 L-valine → CO2 + H+ + 6 Isobutyrate, 2-Methylpropanoate + 5 Ammonium in the cytoplasm. Valine oxidation by gut bacteria, no gene assigned.